Oribacterium_sp._P6A1_[OrispP6A1_FD]-draft (thh32/MiMiC2): gluconeogenesis III
Organism: Oribacterium sp. P6A1
6 reactions and 7 genes.

1. Pyruvate:carbon-dioxide ligase (ADP-forming), EC 6.4.1.1
   Pyruvate + ATP + H2CO3 → Phosphate + H+ + ADP + Oxaloacetate  (cytosol)
   Genes: scaffold00002_68250_69590 and scaffold00013_69648_70976

2. 2-phospho-D-glycerate hydro-lyase (phosphoenolpyruvate-forming), EC 4.2.1.11
   2-Phospho-D-glycerate ⇌ H2O + Phosphoenolpyruvate  (cytosol)
   Genes: scaffold00007_46844_45588

3. D-Glyceraldehyde-3-phosphate:NAD+ oxidoreductase(phosphorylating), EC 1.2.1.12
   Phosphate + NAD + Glyceraldehyde3-phosphate ⇌ H+ + NADH + 1,3-Bisphospho-D-glycerate  (cytosol)
   Genes: scaffold00002_219717_220718 or scaffold00017_2524_1526

4. ATP:3-phospho-D-glycerate 1-phosphotransferase, EC 2.7.2.3
   ATP + 3-Phosphoglycerate ⇌ ADP + 1,3-Bisphospho-D-glycerate  (cytosol)
   Genes: scaffold00002_220966_222168

5. 2-Phospho-D-glycerate 2,3-phosphomutase, EC 5.4.2.12
   2-Phospho-D-glycerate ⇌ 3-Phosphoglycerate  (cytosol)
   Genes: scaffold00002_242673_244217

6. 3-Phospho-D-erythronate hydro-lyase, EC 4.2.1.11
   3-Phospho-D-erythronate ⇌ H2O + Phosphoenol-4-deoxy-3-tetrulosonate  (cytosol)
   Genes: scaffold00007_46844_45588